One subsystem of LR_RA (itsamit/BovineGut), a genome-scale metabolic model of an organism or community that the file does not name: 18 reactions and 24 genes.
The model file names no subsystems; reactions are grouped by the subsystem or pathway that their identifiers have in BiGG, VMH, KEGG or MetaCyc, so a group may be only a fragment of its pathway.

reaction | equation | compartment | EC | gene rule | PMID
2 dehydro 3 deoxy D gluconate 6 phosphate D glyceraldehyde 3 phosphate lyase | 2-Keto-3-deoxy-6-phosphogluconate <=> Pyruvate + Glyceraldehyde3-phosphate | c0ra | 4.1.2.-, 4.1.2.14 | (fig|6666666.1104744.peg.206 or fig|6666666.1104744.peg.2355) and (fig|6666666.1104744.peg.206 or fig|6666666.1104744.peg.2355) | -
sedoheptulose 7 phosphate D glyceraldehyde 3 phosphate glyceronetransferase | Glyceraldehyde3-phosphate + Sedoheptulose7-phosphate <=> D-fructose-6-phosphate + D-Erythrose4-phosphate | c0ra | 2.2.1.2 | fig|6666666.1104744.peg.1749 | -
Sedoheptulose 7 phosphate D glyceraldehyde 3 phosphate glycolaldehyde transferase | Glyceraldehyde3-phosphate + Sedoheptulose7-phosphate <=> ribose-5-phosphate + D-Xylulose5-phosphate | c0ra | 2.2.1.1 | fig|6666666.1104744.peg.2145 or fig|6666666.1104744.peg.2146 | -
ATP D ribose 5 phosphate diphosphotransferase | ATP + ribose-5-phosphate <=> AMP + H+ + PRPP | c0ra | 2.7.6.1 | fig|6666666.1104744.peg.1936 or fig|6666666.1104744.peg.2849 | -
D-Ribulose-5-phosphate 3-epimerase | D-Ribulose5-phosphate <=> D-Xylulose5-phosphate | c0ra | 5.1.3.1 | fig|6666666.1104744.peg.3192 or fig|6666666.1104744.peg.436 or fig|6666666.1104744.peg.4167 | -
ATP R glycerate 2 phosphotransferase | ATP + Glycerate <=> ADP + H+ + 2-Phospho-D-glycerate | c0ra | 2.7.1.-, 2.7.1.165, 2.7.1.31 | fig|6666666.1104744.peg.3453 | -
ATP:D-Gluconate 6-phosphotransferase | GLCN + ATP <=> 6-Phospho-D-gluconate + ADP + H+ | c0ra | 2.7.1.12 | fig|6666666.1104744.peg.1377 or fig|6666666.1104744.peg.1377 | -
ATP:D-ribose 5-phosphotransferase | ATP + D-Ribose <=> ADP + H+ + ribose-5-phosphate | c0lr | 2.7.1.15 | fig|6666666.1104740.peg.924 | -
ATP D ribose 5 phosphate diphosphotransferase | ATP + ribose-5-phosphate <=> AMP + H+ + PRPP | c0lr | 2.7.6.1 | fig|6666666.1104740.peg.1882 or fig|6666666.1104740.peg.2124 | -
Sedoheptulose 7 phosphate D glyceraldehyde 3 phosphate glycolaldehyde transferase | Glyceraldehyde3-phosphate + Sedoheptulose7-phosphate <=> ribose-5-phosphate + D-Xylulose5-phosphate | c0lr | 2.2.1.1 | fig|6666666.1104740.peg.1201 | -
D-Ribose 1,5-phosphomutase | Ribose 1-phosphate <=> ribose-5-phosphate | c0lr | 5.4.2.2, 5.4.2.7 | fig|6666666.1104740.peg.331 | -
D-Ribulose-5-phosphate 3-epimerase | D-Ribulose5-phosphate <=> D-Xylulose5-phosphate | c0lr | 5.1.3.1 | fig|6666666.1104740.peg.890 or fig|6666666.1104740.peg.1665 | -
D Xylulose 5 phosphate D glyceraldehyde 3 phosphate lyase adding phosphate acetyl phosphate forming | Phosphate + D-Xylulose5-phosphate => H2O + Glyceraldehyde3-phosphate + Acetylphosphate | c0lr | 4.1.2.22, 4.1.2.9 | fig|6666666.1104740.peg.1553 | -
ATP R glycerate 2 phosphotransferase | ATP + Glycerate <=> ADP + H+ + 2-Phospho-D-glycerate | c0lr | 2.7.1.-, 2.7.1.165, 2.7.1.31 | fig|6666666.1104740.peg.552 | -
Deoxyribokinase | deoxyribose-5-phosphate + ADP + H+ <=> Thyminose + ATP | c0lr | 2.7.1.15 | fig|6666666.1104740.peg.924 | -
beta-D-Glucose-6-phosphate:NADP+ 1-oxoreductase | NADP + beta-D-Glucose 6-phosphate <=> NADPH + H+ + 6-phospho-D-glucono-1-5-lactone | c0lr | 1.1.1.49 | fig|6666666.1104740.peg.1452 | -
6-Phospho-D-glucono-1,5-lactone lactonohydrolase | 6-phospho-D-glucono-1-5-lactone + H2O => H+ + 6-Phospho-D-gluconate | c0lr | 3.1.1.31 | fig|6666666.1104740.peg.1863 | -
6-Phospho-D-gluconate:NADP+ 2-oxidoreductase (decarboxylating) | NADP + 6-Phospho-D-gluconate => NADPH + CO2 + D-Ribulose5-phosphate | c0lr | 1.1.1.351, 1.1.1.44 | fig|6666666.1104740.peg.2214 | -

Subsystem: Pentose phosphate pathway